Pentose and glucuronate interconversions in Lactiplantibacillus plantarum
Subsystem of Lactobacillus plantarum strain MHO2.5 (Tjmoutinho/Lactobacillus), a genome-scale metabolic model of Lactiplantibacillus plantarum. It holds 13 reactions and 18 genes.
The model file names no subsystems; reactions are grouped by the subsystem or pathway that their identifiers have in BiGG, VMH, KEGG or MetaCyc, so a group may be only a fragment of its pathway.

1. Xylitol:NAD+ 2-oxidoreductase (D-xylulose-forming) (rxn01385_c), EC 1.1.1.9
   NAD + Xylitol <=> NADH + H+ + D-Lyxulose  (cytosol)
   Genes: 1590_._337_._peg_._244

2. D-xylose aldose-ketose-isomerase (rxn01044_c), EC 5.3.1.5
   Xylose <=> D-Lyxulose  (cytosol)
   Genes: 1590_._337_._peg_._2521

3. ATP:D-ribulose 5-phosphotransferase (rxn01114_c), EC 2.7.1.16, 2.7.1.47
   ATP + D-Ribulose <=> ADP + H+ + D-Ribulose5-phosphate  (cytosol)
   Genes: 1590_._337_._peg_._1354 or 1590_._337_._peg_._1594

4. UTP:alpha-D-glucose-1-phosphate uridylyltransferase (rxn00213_c), EC 2.7.7.9
   UTP + Glucose-1-phosphate <=> PPi + UDP-glucose  (cytosol)
   Genes: 1590_._337_._peg_._701

5. rxn05122 (rxn05122_c), EC 3.2.1.67
   H2O + Digalacturonate <=> 2 D-Galacturonate  (cytosol)
   Genes: 1590_._337_._peg_._1424

6. 2-Dehydro-3-deoxy-D-gluconate:NAD+ 5-oxidoreductase (rxn01124_c), EC 1.1.1.125, 1.1.1.127
   NAD + 2-keto-3-deoxygluconate <=> NADH + H+ + 2,5-Diketo-3-deoxy-D-gluconate  (cytosol)
   Genes: 1590_._337_._peg_._1304 or 1590_._337_._peg_._1304

7. ATP:L-xylulose 1-phosphotransferase (rxn01390_c), EC 2.7.1.5
   ATP + L-Lyxulose <=> ADP + H+ + L-Xylulose 1-phosphate  (cytosol)
   Genes: 1590_._337_._peg_._1389

8. L-xylulose 1-phosphate glycolaldehyde-lyase (glycerone-phosphate-forming) (rxn01308_c), EC 4.1.2.19
   L-Xylulose 1-phosphate <=> Glycerone-phosphate + Glycolaldehyde  (cytosol)
   Genes: 1590_._337_._peg_._1349 or 1590_._337_._peg_._3013

9. L-Arabitol:NADP+ 1-oxidoreductase (rxn01291_c), EC 1.1.1.21
   NADP + L-Lyxitol <=> NADPH + H+ + L-Arabinose  (cytosol)
   Genes: 1590_._337_._peg_._1210 or 1590_._337_._peg_._2618

10. L-Arabinose aldose-ketose-isomerase (rxn01292_c), EC 5.3.1.4
   L-Arabinose <=> L-Ribulose  (cytosol)
   Genes: 1590_._337_._peg_._1352 or 1590_._337_._peg_._2491

11. ATP:L-ribulose 5-phosphotransferase (rxn01763_c), EC 2.7.1.16
   ATP + L-Ribulose <=> ADP + H+ + L-ribulose-5-phosphate  (cytosol)
   Genes: 1590_._337_._peg_._1354

12. L-ribulose-5-phosphate 4-epimerase (rxn04082_c), EC 5.1.3.4
   L-ribulose-5-phosphate <=> D-Xylulose5-phosphate  (cytosol)
   Genes: 1590_._337_._peg_._1353

13. L-ribulose-5-phosphate 3-epimerase (rxn02321_c), EC 5.-.-.-, 5.1.3.1, 5.1.3.22
   L-ribulose-5-phosphate <=> L-Xylulose 5-phosphate  (cytosol)
   Genes: 1590_._337_._peg_._1292 or 1590_._337_._peg_._164 or 1590_._337_._peg_._1694

Genes: 1590_._337_._peg_._244, 1590_._337_._peg_._1353, 1590_._337_._peg_._1354, 1590_._337_._peg_._1594, 1590_._337_._peg_._1352, 1590_._337_._peg_._2491, 1590_._337_._peg_._2521, 1590_._337_._peg_._701, 1590_._337_._peg_._1424, 1590_._337_._peg_._1304, 1590_._337_._peg_._1389, 1590_._337_._peg_._1292, 1590_._337_._peg_._164, 1590_._337_._peg_._1694, 1590_._337_._peg_._1210, 1590_._337_._peg_._2618, 1590_._337_._peg_._1349, 1590_._337_._peg_._3013